Peptide metabolism in [Ruminococcus] torques ATCC 27756
Subsystem of Ruminococcus torques ATCC 27756 (Venkateshwaran-32/microbiome_butyrate_production_research-), a genome-scale metabolic model of [Ruminococcus] torques ATCC 27756. It holds 18 reactions and 2 genes.

1. Hydrolysis of L-alanyl-L-aspartate, EC 3.4.11.23
   L-alanyl-L-aspartate + H2O ⇌ L-alanine + L-aspartate(1-)  (cytoplasm)
   Genes: 411460.6.peg.1036 or 411460.6.peg.486

2. Hydrolysis of L-alanyl-L-glutamine, EC 3.4.11.23
   L-alanyl-L-glutamine + H2O ⇌ L-alanine + L-glutamine  (cytoplasm)
   Genes: 411460.6.peg.1036 or 411460.6.peg.486

3. Hydrolysis of L-alanyl-L-glutamate, EC 3.4.11.23
   L-alanyl-L-glutamate + H2O ⇌ L-alanine + L-glutamate(1-)  (cytoplasm)
   Genes: 411460.6.peg.1036 or 411460.6.peg.486

4. Hydrolysis of L-alanylglycine, EC 3.4.11.23
   L-alanylglycine + H2O ⇌ L-alanine + Glycine  (cytoplasm)
   Genes: 411460.6.peg.1036 or 411460.6.peg.486

5. Hydrolysis of L-alanyl-L-histidine, EC 3.4.11.23
   L-alanyl-L-histidine + H2O ⇌ L-alanine + L-histidine  (cytoplasm)
   Genes: 411460.6.peg.1036 or 411460.6.peg.486

6. Hydrolysis of L-alanyl-L-leucine, EC 3.4.11.23
   L-alanyl-L-leucine + H2O ⇌ L-alanine + L-leucine  (cytoplasm)
   Genes: 411460.6.peg.1036 or 411460.6.peg.486

7. Hydrolysis of L-alanyl-L-threonine, EC 3.4.11.23
   L-alanyl-L-threonine + H2O ⇌ L-alanine + L-threonine  (cytoplasm)
   Genes: 411460.6.peg.1036 or 411460.6.peg.486

8. Hydrolysis of L-methionyl-L-alanine, EC 3.4.11.23
   H2O + L-methionyl-L-alanine ⇌ L-alanine + L-methionine  (cytoplasm)
   Genes: 411460.6.peg.1036 or 411460.6.peg.486

9. Hydrolysis of Glycyl-L-methionine, EC 3.4.11.23
   Glycyl-L-methionine + H2O ⇌ Glycine + L-methionine  (cytoplasm)
   Genes: 411460.6.peg.1036 or 411460.6.peg.486

10. Hydrolysis of Glycyl-L-asparagine, EC 3.4.11.23
   Glycyl-L-asparagine + H2O ⇌ L-asparagine + Glycine  (cytoplasm)
   Genes: 411460.6.peg.1036 or 411460.6.peg.486

11. Hydrolysis of Glycyl-L-aspartate, EC 3.4.11.23
   Glycyl-L-aspartate + H2O ⇌ L-aspartate(1-) + Glycine  (cytoplasm)
   Genes: 411460.6.peg.1036 or 411460.6.peg.486

12. Hydrolysis of Glycyl-L-glutamine, EC 3.4.11.23
   Glycyl-L-glutamine + H2O ⇌ L-glutamine + Glycine  (cytoplasm)
   Genes: 411460.6.peg.1036 or 411460.6.peg.486

13. Hydrolysis of Glycyl-L-glutamate, EC 3.4.11.23
   Glycyl-L-glutamate + H2O ⇌ L-glutamate(1-) + Glycine  (cytoplasm)
   Genes: 411460.6.peg.1036 or 411460.6.peg.486

14. Hydrolysis of Glycylleucine, EC 3.4.11.2
   Glycylleucine + H2O ⇌ Glycine + L-leucine  (cytoplasm)
   Genes: 411460.6.peg.1036 or 411460.6.peg.486

15. Hydrolysis of Glycylphenylalanine, EC 3.4.11.2
   Glycylphenylalanine + H2O ⇌ Glycine + L-phenylalanine  (cytoplasm)
   Genes: 411460.6.peg.1036 or 411460.6.peg.486

16. Hydrolysis of Prolylglycine, EC 3.4.13.18
   Glycylproline + H2O ⇌ Glycine + L-proline  (cytoplasm)
   Genes: 411460.6.peg.1036 or 411460.6.peg.486

17. Hydrolysis of Glycyl-L-tyrosine, EC 3.4.11.23
   Glycyl-L-tyrosine + H2O ⇌ Glycine + L-tyrosine  (cytoplasm)
   Genes: 411460.6.peg.1036 or 411460.6.peg.486

18. Gly-Cys aminopeptidase
   Gly-Cys + H2O → L-cysteine + Glycine  (cytoplasm)
   Genes: 411460.6.peg.1036 or 411460.6.peg.486